Lysine metabolism in Ochrobactrum anthropi ATCC 49188
Subsystem of AGORA2 Ochrobactrum anthropi ATCC 49188, a genome-scale metabolic model of Ochrobactrum anthropi ATCC 49188, version 2.01. It holds 9 reactions and 11 genes.
Reactions are grouped by the subsystem they have in other AGORA2 strains.

reaction | equation | compartment | EC | gene rule | PMID
4HTHDS: 4-hydroxy-tetrahydrodipicolinate synthase | L-Aspartate 4-semialdehyde + Pyruvate <=> 4-hydroxy-tetrahydrodipicolinate + H2O + H+ | cytoplasm | - | 439375.7.2312.peg or 439375.7.2783.peg | -
4HTHDR: 4-hydroxy-tetrahydrodipicolinate reductase | 4-hydroxy-tetrahydrodipicolinate + H+ + NADH <=> H2O + NAD+ + 2,3,4,5-Tetrahydrodipicolinate | cytoplasm | - | 439375.7.1393.peg | -
THDPS: tetrahydrodipicolinate succinylase | H2O + Succinyl-CoA + 2,3,4,5-Tetrahydrodipicolinate => CoA + N-Succinyl-2-L-amino-6-oxoheptanedioate | cytoplasm | 2.3.1.117 | 439375.7.1420.peg | -
AATAi: 2-Aminoadipate Transaminase, Irreversible | L-2-aminoadipate(1-) + 2-Oxoglutarate <=> 2-oxoadipate(2-) + L-glutamate | cytoplasm | 2.6.1.39 | g.1468.peg.1478 | -
SACCRPOR: N6-(L-1,3-Dicarboxypropyl)-L-lysine:NAD+ oxidoreductase | H2O + NAD+ + L-saccharopinate(1-) <=> L-allysine + L-glutamate + H+ + NADH | cytoplasm | - | g.1468.peg.3706 | -
ACCOALYS2: Lysine biosynthesis AAA pathway 2/AcetylCoA to Lysine | N2-Acetyl-L-aminoadipyl-delta-phosphate + NADPH => N2-Acetyl-L-aminoadipate semialdehyde + NADP+ + phosphate | cytoplasm | - | g.1468.peg.2834 | -
DAPDA: N-acetyl-L,L-diaminopimelate deacetylase | H2O + N6-Acetyl-LL-2,6-diaminoheptanedioate <=> LL-2,6-Diaminoheptanedioate + Acetate | cytoplasm | 3.5.1.47 | 439375.7.972_17.peg | -
DAPDC: diaminopimelate decarboxylase | meso-2,6-Diaminoheptanedioate + H+ => CO2 + L-lysine | cytoplasm | 4.1.1.20 | 439375.7.3450_22.peg or 439375.7.540_22.peg | -
SDPDS: succinyl-diaminopimelate desuccinylase | H2O + N-Succinyl-LL-2,6-diaminoheptanedioate => LL-2,6-Diaminoheptanedioate + Succinate | cytoplasm | 3.5.1.18 | 439375.7.1415.peg | -

Genes: 439375.7.1393.peg, 439375.7.2312.peg, 439375.7.2783.peg, g.1468.peg.1478, g.1468.peg.2834, 439375.7.972_17.peg, 439375.7.3450_22.peg, 439375.7.540_22.peg, g.1468.peg.3706, 439375.7.1415.peg, 439375.7.1420.peg